A KEGG organism pathway
Organism: Wolbachia endosymbiont of Onchocerca ochengi (Prokaryotes > Bacteria > Alphaproteobacteria > Wolbachia)
Derived from the reference map by orthology, which does not show that the pathway is active here.

[Reaction sequence 1]
1. Acetyl-CoA + Oxaloacetate <=> Citrate. Citrate + CoA <=> Acetyl-CoA + H2O + Oxaloacetate (R00351, EC 2.3.3.1). Catalysed by citrate synthase: wOo_09340.
2. Citrate <=> Isocitrate. Citrate <=> cis-Aconitate + H2O (R01325, EC 4.2.1.3). Catalysed by aconitate hydratase A / 2-methylisocitrate dehydratase: wOo_08300. Then: Isocitrate <=> cis-Aconitate + H2O (R01900, EC 4.2.1.3). Catalysed by aconitate hydratase A / 2-methylisocitrate dehydratase: wOo_08300. Alternatively: Citrate <=> Isocitrate (R01324, EC 4.2.1.3). Catalysed by aconitate hydratase A / 2-methylisocitrate dehydratase: wOo_08300.
3. Isocitrate => 2-Oxoglutarate. Isocitrate + NADP+ <=> Oxalosuccinate + NADPH + H+ (R01899, EC 1.1.1.42). Catalysed by isocitrate dehydrogenase: wOo_02330. Then: Oxalosuccinate <=> 2-Oxoglutarate + CO2 (R00268, EC 1.1.1.42). Catalysed by isocitrate dehydrogenase: wOo_02330. Alternatively: Isocitrate + NADP+ <=> 2-Oxoglutarate + CO2 + NADPH + H+ (R00267, EC 1.1.1.42). Catalysed by isocitrate dehydrogenase: wOo_02330.
4. 2-Oxoglutarate + Enzyme N6-(lipoyl)lysine => [Dihydrolipoyllysine-residue succinyltransferase] S-succinyldihydrolipoyllysine. 2-Oxoglutarate + Thiamin diphosphate <=> 3-Carboxy-1-hydroxypropyl-ThPP + CO2 (R00621, EC 1.2.4.2). Catalysed by 2-oxoglutarate dehydrogenase E1 component: wOo_09540. Then: 3-Carboxy-1-hydroxypropyl-ThPP + Enzyme N6-(lipoyl)lysine <=> [Dihydrolipoyllysine-residue succinyltransferase] S-succinyldihydrolipoyllysine + Thiamin diphosphate (R03316, EC 1.2.4.2). Catalysed by 2-oxoglutarate dehydrogenase E1 component: wOo_09540. Alternatively: 2-Oxoglutarate + Enzyme N6-(lipoyl)lysine <=> [Dihydrolipoyllysine-residue succinyltransferase] S-succinyldihydrolipoyllysine + CO2 (R01700, EC 1.2.4.2). Catalysed by 2-oxoglutarate dehydrogenase E1 component: wOo_09540.
5. [Dihydrolipoyllysine-residue succinyltransferase] S-succinyldihydrolipoyllysine <=> Succinyl-CoA + Enzyme N6-(dihydrolipoyl)lysine. Succinyl-CoA + Enzyme N6-(dihydrolipoyl)lysine <=> CoA + [Dihydrolipoyllysine-residue succinyltransferase] S-succinyldihydrolipoyllysine (R02570, EC 2.3.1.61). Catalysed by 2-oxoglutarate dehydrogenase E2 component (dihydrolipoamide succinyltransferase): wOo_02620.
6. Enzyme N6-(dihydrolipoyl)lysine <=> Enzyme N6-(lipoyl)lysine. Enzyme N6-(dihydrolipoyl)lysine + NAD+ <=> Enzyme N6-(lipoyl)lysine + NADH + H+ (R07618, EC 1.8.1.4). Catalysed by dihydrolipoyl dehydrogenase: wOo_00040, wOo_09510.
7. Succinyl-CoA <=> Succinate. ATP + Succinate + CoA <=> ADP + Orthophosphate + Succinyl-CoA (R00405, EC 6.2.1.5). Catalysed by succinyl-CoA synthetase alpha subunit: wOo_09270; succinyl-CoA synthetase beta subunit: wOo_09280.
8. Succinate <=> Fumarate. Quinone + Succinate <=> Hydroquinone + Fumarate (R02164, EC 1.3.5.1). Catalysed by succinate dehydrogenase flavoprotein subunit: wOo_05140; succinate dehydrogenase iron-sulfur subunit: wOo_05410; succinate dehydrogenase cytochrome b subunit: wOo_10120; succinate dehydrogenase membrane anchor subunit: wOo_10110.
9. Fumarate <=> (S)-Malate. (S)-Malate <=> Fumarate + H2O (R01082, EC 4.2.1.2). Catalysed by fumarate hydratase, class II: wOo_01260.
10. (S)-Malate <=> Oxaloacetate. (S)-Malate + NAD+ <=> Oxaloacetate + NADH + H+ (R00342, EC 1.1.1.37). Catalysed by malate dehydrogenase: wOo_07720.

[Reaction sequence 2]
1. Pyruvate + Thiamin diphosphate => 2-(alpha-Hydroxyethyl)thiamine diphosphate. Pyruvate + Thiamin diphosphate <=> 2-(alpha-Hydroxyethyl)thiamine diphosphate + CO2 (R00014, EC 1.2.4.1). Catalysed by pyruvate dehydrogenase E1 component subunit alpha: wOo_08670; pyruvate dehydrogenase E1 component subunit beta: wOo_05880.
2. 2-(alpha-Hydroxyethyl)thiamine diphosphate + Enzyme N6-(lipoyl)lysine <=> [Dihydrolipoyllysine-residue acetyltransferase] S-acetyldihydrolipoyllysine + Thiamin diphosphate (R03270, EC 1.2.4.1). Catalysed by pyruvate dehydrogenase E1 component subunit alpha: wOo_08670; pyruvate dehydrogenase E1 component subunit beta: wOo_05880.
3. [Dihydrolipoyllysine-residue acetyltransferase] S-acetyldihydrolipoyllysine <=> Acetyl-CoA + Enzyme N6-(dihydrolipoyl)lysine. Acetyl-CoA + Enzyme N6-(dihydrolipoyl)lysine <=> CoA + [Dihydrolipoyllysine-residue acetyltransferase] S-acetyldihydrolipoyllysine (R02569, EC 2.3.1.12). Catalysed by pyruvate dehydrogenase E2 component (dihydrolipoyllysine-residue acetyltransferase): wOo_02910.
Alternative to steps 1-3: Pyruvate => Acetyl-CoA. Pyruvate + CoA + NAD+ <=> Acetyl-CoA + CO2 + NADH + H+ (R00209, EC 1.2.1.104). Catalysed by pyruvate dehydrogenase E1 component subunit alpha: wOo_08670; pyruvate dehydrogenase E1 component subunit beta: wOo_05880; dihydrolipoyl dehydrogenase: wOo_00040, wOo_09510; pyruvate dehydrogenase E2 component (dihydrolipoyllysine-residue acetyltransferase): wOo_02910.
4. Enzyme N6-(dihydrolipoyl)lysine <=> Enzyme N6-(lipoyl)lysine. Reaction R07618 (wOo_00040, wOo_09510), as in step 6 of reaction sequence 1.

The pathway described above: Citrate cycle (TCA cycle) - Wolbachia endosymbiont of Onchocerca ochengi
KEGG pathway woo00020
Class: Metabolism > Carbohydrate metabolism

[Modules complete in this genome]
Citrate cycle, first carbon oxidation, oxaloacetate => 2-oxoglutarate (M00010)
Citrate cycle, second carbon oxidation, 2-oxoglutarate => oxaloacetate (M00011)
Citrate cycle (TCA cycle, Krebs cycle) (M00009)
Pyruvate oxidation, pyruvate => acetyl-CoA (M00307)
